Pathway: Quorum sensing - Enterobacter sp. HNDS-6
KEGG pathway enth02024
Organism: Enterobacter sp. HNDS-6 (Prokaryotes > Bacteria > Enterobacteria > Enterobacter)
The steps and any description are KEGG's general ones. This genome's genes are matched to them by orthology.
Only part of this genome's gene assignments is listed here.
Class: Cellular Processes > Cellular community - prokaryotes

Interactions and regulation (reference wiring, genes placed by orthology)
* Key: -> activation, -| inhibition, => induced expression, =| repressed expression, --- binding, -+- dissociation, ..> indirect effect, -/- lost interaction, ... state change.
* qseC -> qseB; glrR (phosphorylation)
* crp => zur

Genes
* ribA (ABFI50_21210): GTP cyclohydrolase II [K01497; EC 3.5.4.25]
* aroF (ABFI50_03815): 3-deoxy-7-phosphoheptulonate synthase [K01626; EC 2.5.1.54]
* aroG (ABFI50_15680): 3-deoxy-7-phosphoheptulonate synthase [K01626; EC 2.5.1.54]
* aroH (ABFI50_18255): 3-deoxy-7-phosphoheptulonate synthase [K01626; EC 2.5.1.54]
* fadD (ABFI50_00295): long-chain-fatty-acid---CoA ligase [K01897; EC 6.2.1.3]
* ABFI50_20405: ABC transporter ATP-binding protein [K02031]
* secE (ABFI50_10165): preprotein translocase subunit SecE [K03073]
* secG (ABFI50_06465): preprotein translocase subunit SecG [K03075]
* secY (ABFI50_07115): preprotein translocase subunit SecY [K03076]
* ftsY (ABFI50_10470): fused signal recognition particle receptor [K03110]
* yajC (ABFI50_13930): preprotein translocase subunit YajC [K03210]
* yidC (ABFI50_09220): YidC/Oxa1 family membrane protein insertase [K03217]
* qseC (ABFI50_05640): two-component system, OmpR family, sensor histidine kinase QseC [K07645; EC 2.7.13.3]
* qseB (ABFI50_05635): two-component system, OmpR family, response regulator QseB [K07666]
* glrR (ABFI50_03580): two-component system, NtrC family, response regulator GlrR [K07715]
* zur (ABFI50_10620): Fur family transcriptional regulator, zinc uptake regulator [K09823]
* lsrD (ABFI50_06070): AI-2 transport system permease protein [K10557]
* oppF (ABFI50_21435): oligopeptide transport system ATP-binding protein [K10823]
* crp (ABFI50_07445): CRP/FNR family transcriptional regulator, cyclic AMP receptor protein [K10914]
* lsrK (ABFI50_06090): autoinducer-2 kinase [K11216; EC 2.7.1.189]
* ribD (ABFI50_13970): diaminohydroxyphosphoribosylaminopyrimidine deaminase / 5-amino-6-(5-phosphoribosylamino)uracil reductase [K11752; EC 3.5.4.26, 1.1.1.193]
